AGORA2 Staphylococcus aureus subsp aureus 21345: ROS detoxification
Organism: Staphylococcus aureus subsp aureus 21345
3 reactions and 8 genes.

- 2 H+ + 2 superoxide -> Hydrogen peroxide + O2 in the cytosol. Superoxide Dismutase (EC 1.15.1.1), encoded by (SA21345_RS05580 or SA21345_RS13995) or (SA21345_RS05580 or SA21345_RS13995). KEGG R00275; MetaNetX MNXR104498.
- Hydrogen peroxide + Reduced thioredoxin -> 2 H2O + Oxidized thioredoxin in the cytosol. hydrogen peroxide reductase (thioredoxin) (EC 1.11.1.7), encoded by SA21345_RS04845 or SA21345_RS16335 or SA21345_RS09410 or SA21345_RS12190 or SA21345_RS09385. MetaNetX MNXR84323.
- 2 Hydrogen peroxide -> 2 H2O + O2 in the cytosol. Hydrogen-Peroxide:Hydrogen-Peroxide Oxidoreductase Ec:1.11.1.6, encoded by SA21345_RS04325. MetaNetX MNXR1045.